Nucleotide Salvage Pathway in an organism or community that the file does not name
Subsystem of model (cdalldorf/coralme), a genome-scale metabolic model of an organism or community that the file does not name. It holds 72 reactions and 56 genes.
The model file names no subsystems; reactions are grouped by the subsystem or pathway that their identifiers have in BiGG, VMH, KEGG or MetaCyc, so a group may be only a fragment of its pathway.

1. Adenylate cyclase (ADNCYC), EC 4.6.1.1
   ATP → CAMP + Diphosphate  (cytosol)
   Genes: G_PA14_69610 or G_PA14_22620
   Rhea 15389, 15390; KEGG R00089; MetaNetX MNXR95444

2. 3',5'-cyclic-nucleotide phosphodiesterase (PDE1), EC 3.1.4.17, 3.1.4.53
   CAMP + H2O → AMP + H+  (cytosol)
   Genes: G_PA14_65690
   Rhea 25278, 25279; KEGG R00191; MetaNetX MNXR95886

3. AMP nucleosidase (AMPN), EC 3.2.2.4
   AMP + H2O → Adenine + Alpha-D-Ribose 5-phosphate  (cytosol)
   Genes: G_PA14_12490
   MetaNetX MNXR95827

4. Adenine phosphoribosyltransferase (ADPT), EC 2.4.2.7, 2.4.2.8
   Adenine + 5-Phospho-alpha-D-ribose 1-diphosphate → AMP + Diphosphate  (cytosol)
   Genes: G_PA14_44500
   Rhea 16609, 16610; KEGG R00190; MetaNetX MNXR95482

5. Purine-nucleoside phosphorylase (Adenosine) (PUNP1), EC 2.4.2.1
   Adenosine + Phosphate ⇌ Adenine + Alpha-D-Ribose 1-phosphate  (cytosol)
   Genes: G_PA14_44140
   Rhea 27642, 27643; KEGG R01561; MetaNetX MNXR103343

6. Pyrimidine-nucleoside phosphorylase (uracil) (PYNP2r), EC 2.4.2.2, 2.4.2.3
   Phosphate + Uridine ⇌ Alpha-D-Ribose 1-phosphate + Uracil  (cytosol)
   Genes: G_PA14_44140
   Rhea 24388, 24389; KEGG R01876; MetaNetX MNXR103377

7. Deoxyuridine phosphorylase (DURIPP), EC 2.4.2.4, 2.4.2.2, 2.4.2.3, 2.4.2.1
   Deoxyuridine + Phosphate ⇌ 2-Deoxy-D-ribose 1-phosphate + Uracil  (cytosol)
   Genes: G_PA14_44140
   Rhea 22827, 22826; KEGG R02484; MetaNetX MNXR97818

8. Uracil phosphoribosyltransferase (UPPRT), EC 2.4.2.9
   5-Phospho-alpha-D-ribose 1-diphosphate + Uracil → Diphosphate + UMP  (cytosol)
   Genes: G_PA14_61470 or G_PA14_05270
   Rhea 13017, 13018; KEGG R00966; MetaNetX MNXR105142

9. 5'-nucleotidase (UMP) (NTD2), EC 3.1.3.5
   H2O + UMP → Phosphate + Uridine  (cytosol)
   Genes: G_PA14_17450
   Rhea 29359, 29360; KEGG R00963; MetaNetX MNXR102032

10. UMP kinase (UMPK), EC 2.7.4.14, 2.7.4.22, 2.7.4.4
   ATP + UMP ⇌ ADP + UDP  (cytosol)
   Genes: G_PA14_17080
   Rhea 24400, 24401; KEGG R00158; MetaNetX MNXR105118

11. Ap4A hydrolase (AP4AH), EC 3.6.1.41
   P1,P4-Bis(5'-adenosyl) tetraphosphate + H2O → 2 ADP + 2 H+  (cytosol)
   Genes: G_PA14_07700
   Rhea 24252, 24253; KEGG R00125; MetaNetX MNXR95856

12. ATP amine hydrolysis (spontaneous) (ATPHs), EC 3.5.4.18, 3.5.4.17
   ATP + H2O + H+ → ITP + Ammonium  (cytosol)
   Genes: PA_s0001
   Rhea 13038, 13037; KEGG R00088; MetaNetX MNXR96130

13. Nucleoside triphosphate pyrophosphorylase (itp) (NTPP9), EC 3.6.1.-, 3.6.1.8, 3.6.1.9, 3.6.1.66
   H2O + ITP → H+ + IMP + Diphosphate  (cytosol)
   Genes: G_PA14_05050
   Rhea 29399, 29400; KEGG R00720; MetaNetX MNXR102056

14. 5'-nucleotidase (IMP) (NTD11), EC 3.1.3.5, 3.1.3.99
   H2O + IMP → Inosine + Phosphate  (cytosol)
   Genes: G_PA14_17450
   Rhea 27718, 27719; KEGG R01126; MetaNetX MNXR102030

15. Inosine hydrolase (INSH), EC 3.2.2.1, 3.2.2.2, 3.2.2.8
   H2O + Inosine → Hypoxanthine + D-Ribose  (cytosol)
   Genes: G_PA14_01760
   Rhea 16657, 16658; KEGG R01770; MetaNetX MNXR100844

16. Hypoxanthine dehydrogenase (HXAND), EC 1.17.1.4
   H2O + Hypoxanthine + NAD+ → H+ + NADH + Xanthine  (cytosol)
   Genes: G_PA14_44740 and G_PA14_44710 and G_PA14_44760
   Rhea 24670, 24671; KEGG R01768; MetaNetX MNXR100747

17. Xanthine dehydrogenase (XAND), EC 1.17.1.4
   H2O + NAD+ + Xanthine → H+ + NADH + Urate  (cytosol)
   Genes: G_PA14_44740 and G_PA14_44710 and G_PA14_44760
   Rhea 16669, 16670; KEGG R02103; MetaNetX MNXR105225

18. Xanthine phosphoribosyltransferase (XPPT), EC 2.4.2.22, 2.4.2.8
   5-Phospho-alpha-D-ribose 1-diphosphate + Xanthine → Diphosphate + Xanthosine 5'-phosphate  (cytosol)
   Genes: G_PA14_61460 or G_PA14_69940
   Rhea 10800, 10801; KEGG R02142; MetaNetX MNXR105243

19. 5'-nucleotidase (XMP) (NTD10), EC 3.1.3.5
   H2O + Xanthosine 5'-phosphate → Phosphate + Xanthosine  (cytosol)
   Genes: G_PA14_17450
   Rhea 28530, 28531; KEGG R02719; MetaNetX MNXR102029

20. Xanthosine hydrolase (XTSNH), EC 3.2.2.1
   H2O + Xanthosine → D-Ribose + Xanthine  (cytosol)
   Genes: G_PA14_01760
   Rhea 27994, 27995; KEGG R02143; MetaNetX MNXR105245

21. Hypoxanthine phosphoribosyltransferase (Hypoxanthine) (HXPRT), EC 2.4.2.8
   Hypoxanthine + 5-Phospho-alpha-D-ribose 1-diphosphate → IMP + Diphosphate  (cytosol)
   Genes: G_PA14_61460
   Rhea 17973, 17974; KEGG R01132; MetaNetX MNXR100752

22. Cytosine deaminase (CSND), EC 3.5.4.1
   Cytosine + H2O + H+ → Ammonium + Uracil  (cytosol)
   Genes: G_PA14_05690
   Rhea 20605, 20606; KEGG R00974; MetaNetX MNXR96927

23. Cytidylate kinase (CMP) (CYTK1), EC 2.7.4.14, 2.7.4.25
   ATP + CMP ⇌ ADP + CDP  (cytosol)
   Genes: G_PA14_23320
   Rhea 11600, 11601; KEGG R00512; MetaNetX MNXR97047

24. Nucleoside-diphosphate kinase (ATP:CDP) (NDPK3), EC 2.7.4.6
   ATP + CDP ⇌ ADP + CTP  (cytosol)
   Genes: G_PA14_14820
   Rhea 25237, 25238; KEGG R00570; MetaNetX MNXR101936

25. Nucleoside triphosphate pyrophosphorylase (ctp) (NTPP4), EC 3.6.1.65, 3.6.1.8, 3.6.1.9
   CTP + H2O → CMP + H+ + Diphosphate  (cytosol)
   Genes: G_PA14_52160
   Rhea 27762, 27763; KEGG R00515; MetaNetX MNXR102053

26. Ribonucleoside-diphosphate reductase (CDP) (RNDR3), EC 1.17.4.1
   CDP + Reduced thioredoxin → DCDP + H2O + Oxidized thioredoxin  (cytosol)
   Genes: G_PA14_49470 and G_PA14_49460 and G_PA14_69200
   KEGG R02024; MetaNetX MNXR104064

27. Cytidylate kinase (dCMP) (CYTK2), EC 2.7.4.13, 2.7.4.14, 2.7.4.25
   ATP + DCMP ⇌ ADP + DCDP  (cytosol)
   Genes: G_PA14_23320
   Rhea 25094, 25095; KEGG R01665; MetaNetX MNXR97053

28. Nucleoside-diphosphate kinase (ATP:dCDP) (NDPK7), EC 2.7.4.6
   ATP + DCDP ⇌ ADP + DCTP  (cytosol)
   Genes: G_PA14_14820
   Rhea 27678, 27679; KEGG R02326; MetaNetX MNXR101939

29. DCTP deaminase (DCTPD), EC 3.5.4.13, 3.6.1.23
   DCTP + H2O + H+ → DUTP + Ammonium  (cytosol)
   Genes: G_PA14_19090
   Rhea 22680, 22681; KEGG R02325; MetaNetX MNXR97201

30. DUTP diphosphatase (DUTPDP), EC 3.6.1.-, 3.6.1.23, 3.6.1.9
   DUTP + H2O → DUMP + H+ + Diphosphate  (cytosol)
   Genes: G_PA14_70260
   Rhea 10248, 10249; KEGG R02100; MetaNetX MNXR97822

31. 5'-nucleotidase (dUMP) (NTD1), EC 3.1.3.5, 3.1.3.89
   DUMP + H2O → Deoxyuridine + Phosphate  (cytosol)
   Genes: G_PA14_17450
   Rhea 29355, 29356; KEGG R02102; MetaNetX MNXR102028

32. Thymidylate synthase (TMDS), EC 2.1.1.45
   DUMP + 5,10-Methylenetetrahydrofolate → 7,8-Dihydrofolate + DTMP  (cytosol)
   Genes: G_PA14_04480
   Rhea 12104, 12105; KEGG R02101; MetaNetX MNXR104889

33. DTMP kinase (DTMPK), EC 2.7.4.12, 2.7.4.13, 2.7.4.9
   ATP + DTMP ⇌ ADP + DTDP  (cytosol)
   Genes: G_PA14_25740
   Rhea 13517, 13518; KEGG R02094; MetaNetX MNXR97804

34. Nucleoside-diphosphate kinase (ATP:dTDP) (NDPK4), EC 2.7.4.6
   ATP + DTDP ⇌ ADP + DTTP  (cytosol)
   Genes: G_PA14_14820
   Rhea 27682, 27683; KEGG R02093; MetaNetX MNXR101937

35. 5'-nucleotidase (dTMP) (NTD5), EC 3.1.3.35, 3.1.3.5, 3.1.3.89
   DTMP + H2O → Phosphate + Thymidine  (cytosol)
   Genes: G_PA14_17450
   Rhea 11080, 11081; KEGG R01569; MetaNetX MNXR102035

36. Nucleoside-diphosphate kinase (ATP:dUDP) (NDPK6), EC 2.7.4.6
   ATP + DUDP ⇌ ADP + DUTP  (cytosol)
   Genes: G_PA14_14820
   Rhea 28582, 28583; KEGG R02331; MetaNetX MNXR101938

37. Deoxyadenylate kinase (DADK), EC 2.7.4.11, 2.7.4.13, 2.7.4.3
   ATP + DAMP ⇌ ADP + DADP  (cytosol)
   Genes: G_PA14_16700
   Rhea 23100, 23101; KEGG R01547; MetaNetX MNXR96117

38. Nucleoside-diphosphate kinase (ATP:dADP) (NDPK8), EC 2.7.4.6
   ATP + DADP ⇌ ADP + DATP  (cytosol)
   Genes: G_PA14_14820
   Rhea 27674, 27675; KEGG R01137; MetaNetX MNXR101940

39. Diguanylate cyclase (DGUNC), EC 2.7.7.65
   2 GTP → Cyclic diguanosine monophosphate + 2 Diphosphate  (cytosol)
   Genes: G_PA14_02110 or G_PA14_16500 or G_PA14_42220 or G_PA14_49160 or G_PA14_49890 or G_PA14_56280 or G_PA14_72420
   MetaNetX MNXR97353

40. GTP amine hydrolysis (spontaneous) (GTPHs)
   GTP + H2O + H+ → Ammonium + XTP  (cytosol)
   Genes: PA_s0001
   MetaNetX MNXR100459

41. Nucleoside triphosphate pyrophosphorylase (xtp) (NTPP11), EC 3.6.1.-, 3.6.1.66
   H2O + XTP → H+ + Diphosphate + Xanthosine 5'-phosphate  (cytosol)
   Genes: G_PA14_05050
   Rhea 28610, 28611; KEGG R02720; MetaNetX MNXR102051

42. Guanylate cyclase (GUACYC), EC 4.6.1.1, 4.6.1.2, 2.7.7.65
   GTP → 3',5'-Cyclic GMP + Diphosphate  (cytosol)
   Genes: G_PA14_04420 or G_PA14_45930 or G_PA14_42220 or G_PA14_16500 or G_PA14_72420 or G_PA14_49890
   Rhea 13665, 13666; KEGG R00434; MetaNetX MNXR100463

43. 3',5'-cyclic-nucleotide phosphodiesterase (PDE4), EC 3.1.4.35, 3.1.4.17
   3',5'-Cyclic GMP + H2O → GMP + H+  (cytosol)
   Genes: G_PA14_53140 or G_PA14_21190 or G_PA14_14530 or G_PA14_56790
   Rhea 16958, 16957; KEGG R01234; MetaNetX MNXR100078

44. Guanylate kinase (GMP:ATP) (GK1), EC 2.7.4.8
   ATP + GMP ⇌ ADP + GDP  (cytosol)
   Genes: G_PA14_70440
   Rhea 20780, 20781; KEGG R00332; MetaNetX MNXR100144

45. 5'-nucleotidase (GMP) (NTD9), EC 3.1.3.5
   GMP + H2O → Guanosine + Phosphate  (cytosol)
   Genes: G_PA14_17450
   Rhea 27714, 27715; KEGG R01227; MetaNetX MNXR100381

46. Guanine deaminase (GUAD), EC 3.5.4.3
   Guanine + H2O + H+ → Ammonium + Xanthine  (cytosol)
   Genes: G_PA14_44770 or G_PA14_01660
   Rhea 14665, 14666; KEGG R01676; MetaNetX MNXR100464

47. Guanine phosphoribosyltransferase (GUAPRT), EC 2.4.2.22, 2.4.2.7, 2.4.2.8
   Guanine + 5-Phospho-alpha-D-ribose 1-diphosphate → GMP + Diphosphate  (cytosol)
   Genes: G_PA14_61460
   Rhea 25424, 25425; KEGG R01229; MetaNetX MNXR100409

48. Linear diguanylate phosphodiesterase (LDGUNPD)
   5-Phosphoguanylyl(3->5)guanosine + H2O → 2 GMP + H+  (cytosol)
   Genes: G_PA14_60870
   MetaNetX MNXR101036

49. Nucleoside-diphosphate kinase (ATP:GDP) (NDPK1), EC 2.7.4.6
   ATP + GDP ⇌ ADP + GTP  (cytosol)
   Genes: G_PA14_14820
   Rhea 27686, 27687; KEGG R00330; MetaNetX MNXR96119

50. Nucleoside-diphosphate kinase (ATP:UDP) (NDPK2), EC 2.7.4.6
   ATP + UDP ⇌ ADP + UTP  (cytosol)
   Genes: G_PA14_14820
   Rhea 25098, 25099; KEGG R00156; MetaNetX MNXR101935

51. Nucleoside triphosphate pyrophosphorylase (utp) (NTPP8), EC 3.6.1.8, 3.6.1.9
   H2O + UTP → H+ + Diphosphate + UMP  (cytosol)
   Genes: G_PA14_52160 or G_PA14_58110
   Rhea 29395, 29396; KEGG R00662; MetaNetX MNXR102055

52. Nicotinate-nucleotide adenylyltransferase (NNATr), EC 2.7.7.1, 2.7.7.18
   ATP + H+ + Nicotinate D-ribonucleotide ⇌ Deamino-NAD+ + Diphosphate  (cytosol)
   Genes: G_PA14_12020
   Rhea 22860, 22861; KEGG R03005; MetaNetX MNXR101978

53. 5'-nucleotidase (dCMP) (NTD3), EC 3.1.3.5, 3.1.3.89
   DCMP + H2O → Deoxycytidine + Phosphate  (cytosol)
   Genes: G_PA14_17450
   Rhea 29363, 29364; KEGG R01664; MetaNetX MNXR102033

54. 5'-nucleotidase (CMP) (NTD4), EC 3.1.3.5, 3.1.3.91
   CMP + H2O → Cytidine + Phosphate  (cytosol)
   Genes: G_PA14_17450
   Rhea 29367, 29368; KEGG R00511; MetaNetX MNXR102034

55. 5'-nucleotidase (dAMP) (NTD6), EC 3.1.3.5, 3.1.3.89
   DAMP + H2O → Deoxyadenosine + Phosphate  (cytosol)
   Genes: G_PA14_17450
   Rhea 29371, 29372; KEGG R02088; MetaNetX MNXR102036

56. Deoxyadenosine deaminase (DADA), EC 3.5.4.4
   Deoxyadenosine + H2O + H+ → Deoxyinosine + Ammonium  (cytosol)
   Genes: G_PA14_01830
   Rhea 28190, 28191; KEGG R02556; MetaNetX MNXR97076

57. 5'-nucleotidase (AMP) (NTD7), EC 3.1.3.5
   AMP + H2O → Adenosine + Phosphate  (cytosol)
   Genes: G_PA14_17450
   Rhea 29375, 29376; KEGG R00183; MetaNetX MNXR102037

58. Adenosine deaminase (ADA), EC 3.5.4.4
   Adenosine + H2O + H+ → Inosine + Ammonium  (cytosol)
   Genes: G_PA14_01830
   Rhea 24408, 24409; KEGG R01560; MetaNetX MNXR95432

59. Nucleoside triphosphate pyrophosphorylase (atp) (NTPP6), EC 3.6.1.8, 3.6.1.9
   ATP + H2O → AMP + H+ + Diphosphate  (cytosol)
   Genes: G_PA14_52160
   Rhea 14245, 14246; KEGG R00087; MetaNetX MNXR102054

60. Ribonucleoside-diphosphate reductase (ADP) (RNDR1), EC 1.17.4.1
   ADP + Reduced thioredoxin → DADP + H2O + Oxidized thioredoxin  (cytosol)
   Genes: G_PA14_49470 and G_PA14_49460 and G_PA14_69200
   KEGG R02017; MetaNetX MNXR104060

61. Ribonucleoside-diphosphate reductase (GDP) (RNDR2), EC 1.17.4.1
   GDP + Reduced thioredoxin → DGDP + H2O + Oxidized thioredoxin  (cytosol)
   Genes: G_PA14_49470 and G_PA14_49460 and G_PA14_69200
   KEGG R02019; MetaNetX MNXR104062

62. Deoxyguanylate kinase (dGMP:ATP) (DGK1), EC 2.7.4.12, 2.7.4.13, 2.7.4.8
   ATP + DGMP ⇌ ADP + DGDP  (cytosol)
   Genes: G_PA14_70440
   Rhea 12697, 12698; KEGG R02090; MetaNetX MNXR97320

63. Nucleoside-diphosphate kinase (ATP:dGDP) (NDPK5), EC 2.7.4.6
   ATP + DGDP ⇌ ADP + DGTP  (cytosol)
   Genes: G_PA14_14820
   Rhea 27690, 27691; KEGG R01857; MetaNetX MNXR96118

64. Nucleoside triphosphate tripolyhydrolase (NTPTP1), EC 3.1.5.1
   DGTP + H2O → Deoxyguanosine + Inorganic triphosphate  (cytosol)
   Genes: G_PA14_49840 or G_PA14_24730
   Rhea 15193, 15194; KEGG R01856; MetaNetX MNXR102057

65. Nucleoside triphosphate pyrophosphorylase (dgtp) (NTPP1), EC 3.6.1.-, 3.6.1.19, 3.6.1.9, 3.6.1.8
   DGTP + H2O → DGMP + H+ + Diphosphate  (cytosol)
   Genes: G_PA14_52160
   Rhea 28362, 28363; KEGG R01855; MetaNetX MNXR102049

66. 5'-nucleotidase (dGMP) (NTD8), EC 3.1.3.5, 3.1.3.89
   DGMP + H2O → Deoxyguanosine + Phosphate  (cytosol)
   Genes: G_PA14_17450
   Rhea 29379, 29380; KEGG R01968; MetaNetX MNXR102038

67. Ribonucleoside-diphosphate reductase (UDP) (RNDR4), EC 1.17.4.1
   Reduced thioredoxin + UDP → DUDP + H2O + Oxidized thioredoxin  (cytosol)
   Genes: G_PA14_49470 and G_PA14_49460 and G_PA14_69200
   KEGG R02018; MetaNetX MNXR104066

68. Peroxyureidoacrylate hydrolase (URACPAH), EC 3.5.1.110
   H2O + Ureidoacrylate peracid → Carbamate + H+ + Peroxyaminoacrylate  (cytosol)
   Genes: G_PA14_72660
   Rhea 31591, 31594; KEGG R09947; MetaNetX MNXR105143

69. Carbamate deaminase (CBMD), EC 4.2.1.104, 3.5.1.110
   Carbamate + 2 H+ → CO2 + Ammonium  (cytosol)
   Genes: PA_s0001
   Rhea 15649, 15650; KEGG R07316; MetaNetX MNXR96481

70. Peroxyaminoacrylate reductase (POAACR)
   NADH + Peroxyaminoacrylate → 3-Aminoacrylate + H2O + NAD+  (cytosol)
   Genes: G_PA14_70480
   MetaNetX MNXR103056

71. 3-aminoacrylate hydrolase (3AMACHYD), EC 3.5.1.-
   3-Aminoacrylate + H2O + H+ → Malonate semialdehyde + Ammonium  (cytosol)
   Genes: G_PA14_24610
   Rhea 34950, 34948; KEGG R09983; MetaNetX MNXR94854

72. Nucleoside triphosphate pyrophosphorylase (gtp) (NTPP2), EC 3.6.1.-, 3.6.1.8, 3.6.1.9
   GTP + H2O → GMP + H+ + Diphosphate  (cytosol)
   Genes: G_PA14_52160
   Rhea 29391, 29392; KEGG R00426; MetaNetX MNXR102052